Glycerophospholipid metabolism in Natronococcus occultus SP4
Subsystem of Path2Models BMID000000142326, a genome-scale metabolic model of Natronococcus occultus SP4. It holds 8 reactions and 14 genes.
The model assigns no subsystems; reactions are grouped by the KEGG pathway of their KEGG reaction, so a group may be only a fragment of its pathway. Arrows are two-way because the pipeline did not curate directions.

reaction | equation | compartment | EC | gene rule | PMID
CDP-diacylglycerol:L-serine 3-phosphatidyltransferase | H(+) + CMP + 3-sn-phosphatidyl-L-serine <-> a CDP-diacylglycerol + L-serine | intracellular | 2.7.8.8 | NATOC_RS04050 [Natoc_0839] | -
CDP-diacylglycerol:sn-glycerol-3-phosphate 3-phosphatidyltransferase | H(+) + CMP + 3-(3-sn-phosphatidyl)-sn-glycerol 1-phosphate <-> a CDP-diacylglycerol + sn-glycerol 3-phosphate(2-) | intracellular | 2.7.8.5 | NATOC_RS07845 [Natoc_1640] or NATOC_RS17245 [Natoc_3605] | -
sn-Glycero-3-phosphoethanolamine glycerophosphohydrolase | H2O + sn-glycero-3-phosphoethanolamine zwitterion <-> H(+) + ethanolamine + sn-glycerol 3-phosphate(2-) | intracellular | 3.1.4.2, 3.1.4.46 | NATOC_RS06970 [Natoc_1461] or NATOC_RS11590 [Natoc_2420] or NATOC_RS13950 [Natoc_2902] | -
ethanolamine ammonia-lyase (acetaldehyde-forming) | NH4(+) + acetaldehyde <-> ethanolamine | intracellular | 4.3.1.7 | NATOC_RS01090 [Natoc_0229] or eutC [Natoc_0230] or NATOC_RS01100 [Natoc_0231] | -
L-1-phosphatidylethanolamine:L-serine phosphatidyltransferase | ethanolamine + 3-sn-phosphatidyl-L-serine <-> sn-glycero-3-phosphoethanolamine zwitterion + L-serine | intracellular | 2.7.8.29 | NATOC_RS15990 [Natoc_3347] | -
Phsophatidyl-L-serine carboxy-lyase | H(+) + 3-sn-phosphatidyl-L-serine <-> CO(2) + sn-glycero-3-phosphoethanolamine zwitterion | intracellular | 4.1.1.65 | NATOC_RS15990 [Natoc_3347] | -
sn-Glycerol-3-phosphate:(acceptor) 2-oxidoreductase | H(+) + sn-glycerol 3-phosphate(2-) + FAD <-> H(+) + FADH2 + glycerone phosphate | intracellular | 1.1.5.3, 1.1.99.5 | NATOC_RS06895 [Natoc_1446] or glpA [Natoc_2645] or glpB [Natoc_2646] or NATOC_RS12705 [Natoc_2647] | -
sn-Glycero-3-phosphocholine glycerophosphohydrolase | H2O + L-alpha-glycerophosphocholine <-> H(+) + sn-glycerol 3-phosphate(2-) + choline | intracellular | 3.1.4.2, 3.1.4.46 | NATOC_RS06970 [Natoc_1461] or NATOC_RS11590 [Natoc_2420] or NATOC_RS13950 [Natoc_2902] | -

Genes: NATOC_RS04050, NATOC_RS06970, NATOC_RS11590, NATOC_RS13950, NATOC_RS06895, glpA, glpB, NATOC_RS12705, NATOC_RS01090, eutC, NATOC_RS01100, NATOC_RS15990, NATOC_RS07845, NATOC_RS17245